One subsystem of AGORA2 Helicobacter pylori GAM103Bi, a genome-scale metabolic model of Helicobacter pylori GAM103Bi, version 2.01: 25 reactions and 20 genes.
Reactions are grouped by the subsystem they have in other AGORA2 strains.

- chorismate + L-glutamine => 4-amino-4-deoxychorismate + L-glutamate in the cytoplasm. 4-amino-4-deoxychorismate synthase (EC 2.6.1.85), encoded by 1159021.3.1472_21.peg or 1159021.3.996_22.peg. MetaNetX MNXR30623.
- 4-amino-4-deoxychorismate => 4-Aminobenzoate + proton + Pyruvate in the cytoplasm. 4-aminobenzoate synthase (EC 4.1.3.38), encoded by 1159021.3.996_22.peg. MetaNetX MNXR467.
- 2-Amino-4-hydroxy-6-hydroxymethyl-7,8-dihydropteridine + 4-Aminobenzoate => Dihydropteroate + Water in the cytoplasm. dihydropteroate synthase (EC 2.5.1.15), encoded by WP_001926279.1 or HMPREF1393_RS06940 or WP_001926559.1. MetaNetX MNXR1587.
- ATP + Dihydropteroate + L-glutamate => ADP + 7,8-Dihydrofolate + proton + hydrogenphosphate in the cytoplasm. dihydrofolate synthase (EC 6.3.2.12), encoded by 1159021.3.542_11_19.peg. MetaNetX MNXR32670.
- 7,8-Dihydrofolate + Nicotinamide adenine dinucleotide phosphate <=> Folate + Nicotinamide adenine dinucleotide phosphate - reduced in the cytoplasm. dihydrofolate reductase (EC 1.5.1.3), encoded by HMPREF1393_RS06940. MetaNetX MNXR2269.
- 7,8-Dihydrofolate + proton + Nicotinamide adenine dinucleotide phosphate - reduced <=> Nicotinamide adenine dinucleotide phosphate + 5,6,7,8-Tetrahydrofolate in the cytoplasm. Dihydrofolate Reductase (EC 1.5.1.3), encoded by 1159021.3.1600_13.peg. Rhea 15012; KEGG R00939; MetaNetX MNXR97401.
- 5-formyltetrahydrofolate(2-) + L-glutamate <=> proton + N-Formyl-L-glutamate + 5,6,7,8-Tetrahydrofolate in the cytoplasm. 5-Formyltetrahydrofolate:L-glutamate N-formiminotransferase, encoded by WP_025452281.1 or HMPREF1393_RS07725.
- ATP + L-glutamate + 5,6,7,8-Tetrahydrofolate => ADP + proton + hydrogenphosphate + Tetrahydrofolyl-[Glu](2) in the cytoplasm. TetrahydrofolateL-glutamate gamma-ligase (ADP-forming) (EC 6.3.2.17), encoded by 1159021.3.542_11_19.peg. MetaNetX MNXR82872.
- 5-Formiminotetrahydrofolate + L-glutamate <=> N-Formimidoyl-L-glutamate + proton + 5,6,7,8-Tetrahydrofolate in the cytoplasm. Glutamate formiminotransferase (EC 2.1.2.5) @ Glutamate formyltransferase, encoded by HMPREF1393_RS07725 or WP_025452281.1. MetaNetX MNXR32839.
- 2-Amino-4-hydroxy-6-hydroxymethyl-7,8-dihydropteridine diphosphate + 4-Aminobenzoate => Dihydropteroate + Diphosphate in the cytoplasm. dihydropteroate synthase (EC 2.5.1.15), encoded by 1159021.3.1600_13.peg. MetaNetX MNXR69004.
- 10-Formyltetrahydrofolate + ATP + 4 L-glutamate => 10-formyltetrahydrofolate-[Glu](5) + ADP + 3 Water + proton + hydrogenphosphate in the cytoplasm. Folylpolyglutamate Synthetase (10Fthf) (EC 6.3.2.17), encoded by HMPREF1393_RS08870 and HMPREF1393_RS08870. MetaNetX MNXR81305.
- meso-2,6-Diaminoheptanedioate + Water + Nicotinamide adenine dinucleotide phosphate <=> proton + L-2-Amino-6-oxopimelate + Nicotinamide adenine dinucleotide phosphate - reduced + Ammonium in the cytoplasm. Meso-diaminopimelate D-dehydrogenase (EC 1.4.1.16), encoded by 1159021.3.999.peg. MetaNetX MNXR93769.
- 7,8-dihydroneopterin 3-triphosphate(4-) + Water => Dihydroneopterin monophosphate + proton + Diphosphate in the cytoplasm. Dihydroneopterin triphosphate pyrophosphatase (EC 3.6.1.-), no gene assigned. MetaNetX MNXR1717.
- Dihydroneopterin monophosphate + Water => Dihydroneopterin + hydrogenphosphate in the cytoplasm. Dihydroneopterin monophosphate dephosphorylase (EC 3.6.1.-), no gene assigned. MetaNetX MNXR1716.
- Dihydroneopterin => 2-Amino-4-hydroxy-6-hydroxymethyl-7,8-dihydropteridine + glycolaldehyde in the cytoplasm. dihydroneopterin aldolase (EC 4.1.2.25), encoded by 1159021.3.1298_7.peg or 1159021.3.288_7.peg. MetaNetX MNXR1567.
- 2-Amino-4-hydroxy-6-hydroxymethyl-7,8-dihydropteridine + ATP => 2-Amino-4-hydroxy-6-hydroxymethyl-7,8-dihydropteridine diphosphate + AMP + proton in the cytoplasm. 2-amino-4-hydroxy-6-hydroxymethyldihydropteridine diphosphokinase (EC 2.7.6.3), encoded by 1159021.3.877.peg. MetaNetX MNXR55638.
- 5-formyltetrahydrofolate(2-) + ATP => ADP + 5,10-Methenyltetrahydrofolate + hydrogenphosphate in the cytoplasm. 5-Formethyltetrahydrofolate Cyclo-Ligase (EC 6.3.3.2), encoded by HMPREF1393_RS06380 or WP_001948348.1. Rhea 10491; KEGG R02301; MetaNetX MNXR99668.
- Water + 5,10-Methenyltetrahydrofolate <=> 10-Formyltetrahydrofolate + proton in the cytoplasm. Methenyltetrahydrofolate Cyclohydrolase (EC 3.5.4.9), encoded by HMPREF1393_RS05410 and HMPREF1393_RS05410. Rhea 23703; KEGG R01655; MetaNetX MNXR101748.
- 10-Formyltetrahydrofolate + Water => Formate + proton + 5,6,7,8-Tetrahydrofolate in the cytoplasm. formyltetrahydrofolate deformylase (EC 3.5.1.10), encoded by WP_025452213.1 or HMPREF1393_RS05045. MetaNetX MNXR2317.
- 5,10-Methylenetetrahydrofolate + Nicotinamide adenine dinucleotide phosphate <=> 5,10-Methenyltetrahydrofolate + Nicotinamide adenine dinucleotide phosphate - reduced in the cytoplasm. Methylenetetrahydrofolate Dehydrogenase (NADP) (EC 1.5.1.5), encoded by HMPREF1393_RS05410 and HMPREF1393_RS05410. Rhea 22815; KEGG R01220; MetaNetX MNXR101749.
- GTP + Water => Formamidopyrimidine nucleoside triphosphate in the cytoplasm. GTP 7, 8-8, 9-Dihydrolase (EC 3.5.4.16), encoded by HMPREF1393_RS03790. MetaNetX MNXR2834.
- Formamidopyrimidine nucleoside triphosphate + Water => 2,5-Diaminopyrimidine nucleoside triphosphate + Formate + proton in the cytoplasm. Formamidopyrimidine Nucleoside Triphosphate 7, 8-8, 9-Dihydrolase (EC 3.5.4.16), encoded by HMPREF1393_RS03790. MetaNetX MNXR85297.
- 2,5-Diaminopyrimidine nucleoside triphosphate => 2,5-Diamino-6-(5-triphosphoryl-3,4-trihydroxy-2-oxopentyl)- amino-4-oxopyrimidine in the cytoplasm. GTP 7, 8-8, 9-Dihydrolase (EC 3.5.4.16), encoded by HMPREF1393_RS03790. MetaNetX MNXR74388.
- 7,8-dihydroneopterin 3-triphosphate(4-) + Water => 2,5-Diamino-6-(5-triphosphoryl-3,4-trihydroxy-2-oxopentyl)- amino-4-oxopyrimidine in the cytoplasm. 2-Amino-4-Hydroxy-6- (Erythro-1, 2, 3-Trihydroxypropyl) Dihydropteridine Triphosphate 7, 8-8, 9-Dihydrolase (EC 3.5.4.16), encoded by HMPREF1393_RS03790. MetaNetX MNXR74304.
- 5-Methyltetrahydrofolate + Nicotinamide adenine dinucleotide <=> 2 proton + 5,10-Methylenetetrahydrofolate + Nicotinamide adenine dinucleotide - reduced in the cytoplasm. 5-Methyltetrahydrofolate:NAD+ Oxidoreductase / Ec:1.5.1.20, no gene assigned. MetaNetX MNXR3644.

Genes: WP_025452281.1, HMPREF1393_RS07725, 1159021.3.996_22.peg, 1159021.3.1472_21.peg, 1159021.3.999.peg, HMPREF1393_RS06940, 1159021.3.1600_13.peg, 1159021.3.542_11_19.peg, 1159021.3.1298_7.peg, 1159021.3.288_7.peg, WP_001926279.1, WP_001926559.1, HMPREF1393_RS08870, HMPREF1393_RS06380, WP_001948348.1, WP_025452213.1, HMPREF1393_RS05045, 1159021.3.877.peg, HMPREF1393_RS05410, HMPREF1393_RS03790

Subsystem: Folate metabolism